Porphyrin and chlorophyll metabolism in Methanobrevibacter ruminantium (strain ATCC 35063 / DSM 1093 / JCM 13430 / M1)
Subsystem of Path2Models BMID000000141367, a genome-scale metabolic model of Methanobrevibacter ruminantium (strain ATCC 35063 / DSM 1093 / JCM 13430 / M1). It holds 40 reactions and 49 genes.
The model assigns no subsystems; reactions are grouped by the KEGG pathway of their KEGG reaction, so a group may be only a fragment of its pathway. Arrows are two-way because the pipeline did not curate directions.

1. porphobilinogen:(4-[2-carboxyethyl]-3-[carboxymethyl]pyrrol-2-yl)methyltransferase (hydrolysing) (MNXR2980_i), EC 2.5.1.61, 4.2.1.24, 4.3.1.8
   H2O + 4 porphobilinogen(1-) <-> 4 NH4(+) + preuroporphyrinogen(8-)  (intracellular)
   Genes: hemC [mru_1746]

2. Hydroxymethylbilane hydro-lyase(cyclizing) (MNXR5287_i), EC 4.2.1.75
   H2O + uroporphyrinogen III(8-) <-> preuroporphyrinogen(8-)  (intracellular)
   Genes: MRU_RS07710 [mru_1544]

3. 5-aminolevulinate hydro-lyase (adding 5-aminolevulinate and cyclizing; porphobilinogen-forming) (MNXR4380_i), EC 4.2.1.24
   H(+) + 2 H2O + porphobilinogen(1-) <-> 2 5-aminolevulinate  (intracellular)
   Genes: hemB [mru_1560] or MetaCyc_GHDG_1596_MONOMER

4. (S)-4-Amino-5-oxopentanoate 4,5-aminomutase (MNXR2422_i), EC 5.4.3.8
   5-aminolevulinate <-> (S)-4-amino-5-oxopentanoic acid zwitterion  (intracellular)
   Genes: hemL [mru_0999] or MetaCyc_GHDG_1034_MONOMER

5. L-glutamate-semialdehyde: NADP+ oxidoreductase(L-glutamyl-tRNA(Glu)-forming) (MNXR48203_i), EC 1.2.1.70
   H(+) + NADPH + L-glutamyl-tRNA(Glu) <-> (S)-4-amino-5-oxopentanoic acid zwitterion + NADP(+) + tRNA(Glu)  (intracellular)
   Genes: hemA [mru_1853] or MetaCyc_GHDG_1906_MONOMER

6. R05812 (MNXR55165_i), EC 1.3.1.54
   H(+) + cobalt-precorrin-6A + NADPH <-> NADP(+) + cobalt-dihydro-precorrin 6  (intracellular)
   Genes: cobK [mru_0891]

7. precorrin-6Y:NADP+ oxidoreductase (MNXR32809_i), EC 1.3.1.54
   H(+) + H(+) + precorrin-6A + NADPH <-> NADP(+) + precorrin-6B  (intracellular)
   Genes: cobK [mru_0891]

8. S-Adenosyl-L-methionine:1-precorrin-6Y C5,15-methyltransferase (C-12-decarboxylating) (MNXR32100_i), EC 2.1.1.132
   2 H(+) + CO(2) + precorrin-8X(7-) + 2 S-adenosyl-L-homocysteine <-> 2 S-adenosyl-L-methionine + precorrin-6B  (intracellular)
   Genes: MRU_RS04500 [mru_0892] or MetaCyc_GHDG_926_MONOMER or MetaCyc_GHDG_1310_MONOMER

9. S-adenosyl-L-methionine:uroporphyrin-III C-methyltransferase (MNXR32574_i), EC 2.1.1.107
   H(+) + 2 S-adenosyl-L-homocysteine + dihydrosirohydrochlorin <-> 2 S-adenosyl-L-methionine + uroporphyrinogen III(8-)  (intracellular)
   Genes: cobA [mru_1541]

10. S-adenosyl-L-methionine:cobalt-factor-II C20-methyltransferase (MNXR59918_i), EC 2.1.1.151
   H(+) + S-adenosyl-L-homocysteine + cobalt-factor III <-> S-adenosyl-L-methionine + cobalt-sirohydrochlorin  (intracellular)
   Genes: cobI [mru_0886] or MetaCyc_GHDG_920_MONOMER

11. R05809 (MNXR30917_i), EC 2.1.1.131
   S-adenosyl-L-homocysteine + cobalt-precorrin 4 <-> S-adenosyl-L-methionine + cobalt-precorrin 3  (intracellular)
   Genes: cobJ [mru_0890] or MRU_RS11095 [mru_2210]

12. cobalt-precorrin-4 methyltransferase (MNXR30918_i), EC 2.1.1.133
   H(+) + S-adenosyl-L-homocysteine + cobalt-precorrin 5 <-> S-adenosyl-L-methionine + cobalt-precorrin 4  (intracellular)
   Genes: cobM [mru_0888]

13. S-adenosyl-L-methionine:precorrin-7 C15-methyltransferase (C-12-decarboxylating) (MNXR60513_i), EC 2.1.1.196
   H(+) + S-adenosyl-L-homocysteine + cobalt-precorrin-8X <-> S-adenosyl-L-methionine + cobalt-precorrin-7  (intracellular)
   Genes: MRU_RS06385 [mru_1276]

14. S-adenosyl-L-methionine:precorrin-4 C20-methyltransferase (MNXR32098_i), EC 2.1.1.130
   H(+) + precorrin-3A(7-) + S-adenosyl-L-homocysteine <-> S-adenosyl-L-methionine + dihydrosirohydrochlorin  (intracellular)
   Genes: cobI [mru_0886]

15. S-adenosyl-L-methionine:precorrin-3B C17-methyltransferase (MNXR4114_i), EC 2.1.1.131
   2 H(+) + precorrin-4(8-) + S-adenosyl-L-homocysteine <-> precorrin-3B(7-) + S-adenosyl-L-methionine  (intracellular)
   Genes: cobJ [mru_0890] or MRU_RS11095 [mru_2210]

16. S-adenosyl-L-methionine:precorrin-4 C11 methyltransferase (MNXR4113_i), EC 2.1.1.133
   H(+) + precorrin-5(8-) + S-adenosyl-L-homocysteine <-> precorrin-4(8-) + S-adenosyl-L-methionine  (intracellular)
   Genes: cobM [mru_0888] or MetaCyc_GHDG_922_MONOMER

17. S-adenosyl-L-methionine:cobalt-precorrin-5B (C1)-methyltransferase (MNXR60511_i), EC 2.1.1.195
   2 H(+) + S-adenosyl-L-homocysteine + cobalt-precorrin-6A <-> S-adenosyl-L-methionine + Cobalt-precorrin 5B  (intracellular)
   Genes: cbiD [mru_0887]

18. cobalt-precorrin 5A acylhydrolase (MNXR60510_i), EC 3.7.1.12
   H(+) + acetaldehyde + Cobalt-precorrin 5B <-> 2 H(+) + H2O + cobalt-precorrin 5  (intracellular)
   Genes: MRU_RS04485 [mru_0889]

19. S-Adenosyl-L-methionine:uroporphyrin-III C-methyltransferase (MNXR32398_i), EC 1.3.1.76, 2.1.1.107
   H(+) + NADH(2-) + sirohydrochlorin <-> NAD(+) + dihydrosirohydrochlorin  (intracellular)
   Genes: MRU_RS09270 [mru_1852]

20. sirohydrochlorin cobalt-lyase (MNXR59917_i), EC 4.99.1.3
   H(+) + cobalt-sirohydrochlorin <-> Co(2+) + sirohydrochlorin  (intracellular)
   Genes: MRU_RS04515 [mru_0895] or cfbA [mru_2200]

21. hydrogenobyrinic-acid-a,c-diamide:cobalt cobalt-ligase (ADP-forming) (MNXR55153_i), EC 6.6.1.2
   H2O + ATP + Co(2+) + hydrogenobyrinate a,c-diamide <-> 3 H(+) + ADP + phosphate + cob(II)yrinic acid a,c diamide(4-)  (intracellular)
   Genes: MRU_RS10285 [mru_2047] or MetaCyc_GHDG_929_MONOMER

22. cobyrinate:L-glutamine amido-ligase (ADP-forming) (MNXR36227_i), EC 6.3.5.11
   2 H(+) + 2 ADP + 2 L-glutamate + 2 phosphate + cob(II)yrinic acid a,c diamide(4-) <-> cob(II)yrinate(6-) + 2 H2O + 2 ATP + 2 L-glutamine zwitterion  (intracellular)
   Genes: MRU_RS04505 [mru_0893] or cfbB [mru_2151]

23. R05814 (MNXR55166_i), EC 5.4.1.2
   cob(II)yrinate(6-) <-> cobalt-precorrin-8X  (intracellular)
   Genes: MRU_RS04510 [mru_0894]

24. R05224 (MNXR36169_i), EC 6.3.5.9
   2 H2O + 2 ATP + 2 L-glutamine zwitterion + hydrogenobyrinate <-> 2 H(+) + 2 ADP + 2 L-glutamate + 2 phosphate + hydrogenobyrinate a,c-diamide  (intracellular)
   Genes: MRU_RS04505 [mru_0893] or cfbB [mru_2151] or MetaCyc_GHDG_383_MONOMER or MetaCyc_GHDG_394_MONOMER or MetaCyc_GHDG_927_MONOMER or MetaCyc_GHDG_2215_MONOMER

25. L-glutamate:tRNA(Glu) ligase (AMP-forming) (MNXR48752_i), EC 6.1.1.17, 6.1.1.24
   ATP + L-glutamate + tRNA(Glu) <-> diphosphate(3-) + AMP + L-glutamyl-tRNA(Glu)  (intracellular)
   Genes: MRU_RS04730 [mru_0938] or MetaCyc_GHDG_973_MONOMER

26. R05222 (MNXR356_i), EC 2.7.7.62
   H(+) + GTP + adenosylcobinamide phosphate(1-) <-> diphosphate(3-) + adenosylcobinamide-GDP  (intracellular)
   Genes: MetaCyc_GHDG_1967_MONOMER

27. R05223 (MNXR496_i), EC 2.7.8.26
   H(+) + GMP(3-) + adenosylcobalamin <-> adenosylcobinamide-GDP + alpha-ribazole  (intracellular)
   Genes: cobS [mru_1892] or MetaCyc_GHDG_1945_MONOMER

28. R04594 (MNXR4671_i), EC 3.1.3.73
   alpha-ribazole + phosphate <-> alpha-ribazole 5'-phosphate(2-) + H2O  (intracellular)
   Genes: MetaCyc_GHDG_1944_MONOMER

29. Nicotinate-nucleotide:dimethylbenzimidazole phospho-D-ribosyltransferase (MNXR3837_i), EC 2.4.2.21
   H(+) + alpha-ribazole 5'-phosphate(2-) + nicotinate <-> 5,6-dimethylbenzimidazole + nicotinate beta-D-ribonucleotide  (intracellular)
   Genes: MetaCyc_GHDG_2163_MONOMER

30. R05225 (MNXR36170_i), EC 6.3.5.10
   4 H(+) + 4 ADP + adenosylcobyrate + 4 L-glutamate + 4 phosphate <-> adenosylcob(III)yrinate a,c-diamide + 4 H2O + 4 ATP + 4 L-glutamine zwitterion  (intracellular)
   Genes: cobQ [mru_1638] or MetaCyc_GHDG_1680_MONOMER

31. S-Adenosyl-L-methionine:uroporphyrin-III C-methyltransferase (MNXR55914_i), EC 4.99.1.4
   H(+) + 2 H(+) + siroheme <-> Fe(2+) + sirohydrochlorin  (intracellular)
   Genes: MRU_RS09270 [mru_1852]

32. Fe(II):oxygen oxidoreductase (MNXR2250_i), EC 1.16.3.1
   4 H(+) + 4 Fe(2+) + dioxygen <-> 4 Fe(3+) + 2 H2O  (intracellular)
   Genes: MRU_RS06290 [mru_1257]

33. Precorrin 8X 11,12-methylmutase (MNXR32101_i), EC 5.4.1.2
   H(+) + precorrin-8X(7-) <-> hydrogenobyrinate  (intracellular)
   Genes: MRU_RS04510 [mru_0894] or MetaCyc_GHDG_928_MONOMER

34. adenosylcobyric acid:(R)-1-aminopropan-2-yl phosphate ligase (MNXR469_i), EC 6.3.1.10
   H(+) + ADP + adenosylcobinamide phosphate(1-) + phosphate <-> (R)-1-ammoniopropan-2-yl phosphate(1-) + ATP + adenosylcobyrate  (intracellular)
   Genes: MRU_RS11135 [mru_2218] or MetaCyc_GHDG_2282_MONOMER

35. adenosylcobyric acid:(R)-1-aminopropan-2-ol ligase (ADP-forming) (MNXR468_i), EC 6.3.1.10
   H(+) + adenosylcobinamide + ADP + phosphate <-> (2R)-2-hydroxypropylammonium + ATP + adenosylcobyrate  (intracellular)
   Genes: MRU_RS11135 [mru_2218]

36. adenosylcobinamide amidohydrolase (MNXR494_i), EC 3.5.1.90
   H2O + adenosylcobinamide <-> (2R)-2-hydroxypropylammonium + adenosylcobyrate  (intracellular)
   Genes: MRU_RS11135 [mru_2218]

37. protoporphyrinogen IX:menaquinone oxidoreductase (MNXR61165_i), EC 1.3.5.3
   Protoporphyrin + 3 Menaquinol <-> protoporphyrinogen(2-) + 3 Menaquinone  (intracellular)
   Genes: MRU_RS00030 [mru_0006]

38. protoporphyrinogen-IX:oxygen oxidoreductase (MNXR56673_i), EC 1.3.3.4
   3 hydrogen peroxide + Protoporphyrin <-> protoporphyrinogen(2-) + 3 dioxygen  (intracellular)
   Genes: MRU_RS00030 [mru_0006]

39. ATP:cobinamide Cobeta-adenosyltransferase (MNXR1053_i), EC 2.5.1.17
   H(+) + cob(I)inamide + ATP <-> triphosphate(4-) + adenosylcobinamide  (intracellular)

40. Magnesium-protoporphyrin IX chelatase (MNXR55730_i), EC 6.6.1.1
   H2O + ATP + Mg(2+) + Protoporphyrin <-> 3 H(+) + ADP + phosphate + Mg-protoporphyrin  (intracellular)
   Genes: MetaCyc_GHDG_2106_MONOMER